Galactose metabolism in an organism or community that the file does not name
Subsystem of SRR9220484.asm1 (Gibbons-Lab/2021_microbiome_course_data), a genome-scale metabolic model of an organism or community that the file does not name. It holds 3 reactions and 2 genes.
The model file names no subsystems; reactions are grouped by the subsystem or pathway that their identifiers have in BiGG, VMH, KEGG or MetaCyc, so a group may be only a fragment of its pathway.

1. CT6PT
   CTP + D-Tagatose 6-phosphate → CDP + H+ + D-Tagatose 1,6-biphosphate  (cytosol)
   Genes: k141_115_68

2. Galactose 1 phosphate uridylyltransferase (GALT), EC 2.7.7.10, 2.7.7.64
   Alpha-D-Galactose 1-phosphate + H+ + UTP ⇌ Diphosphate + UDPgalactose  (cytosol)
   Genes: k141_74_223

3. UT6PT
   D-Tagatose 6-phosphate + UTP → H+ + D-Tagatose 1,6-biphosphate + UDP  (cytosol)
   Genes: k141_115_68

Genes: k141_115_68, k141_74_223